beta-Alanine metabolism in an organism or community that the file does not name
Subsystem of zebraGEM2_model (sysbiolux/IDARE-QuickStart), a genome-scale metabolic model of an organism or community that the file does not name. It holds 5 reactions and 14 genes.
The model file names no subsystems; reactions are grouped by the subsystem or pathway that their identifiers have in BiGG, VMH, KEGG or MetaCyc, so a group may be only a fragment of its pathway.

- 2-Oxoglutarate + Beta-Alanine ⇌ L-Glutamate + Malonate semialdehyde in the mitochondrial matrix. beta-alanine:2-oxoglutarate aminotransferase [mitochondria] (EC 2.6.1.19, 2.6.1.55), encoded by abat.
- 4-Aminobutanal + H2O + NADP+ → 4-Aminobutanoate + H+ + NADPH in the cytoplasm. 4-Aminobutyraldehyde:NAD+ oxidoreductase [cytosol], encoded by aldh9a1b or aldh9a1a.1.
- H2O + Acrylyl CoA → 3-Hydroxypropionyl-CoA in the mitochondrial matrix. 3-Hydroxypropionyl-CoA hydro-lyase [mitochondria] (EC 4.2.1.116, 4.2.1.17), encoded by echs1 or zgc:101569 or (hadhaa and hadhab).
- H2O + Acrylyl CoA → 3-Hydroxypropionyl-CoA in the peroxisomal matrix. 3-Hydroxypropionyl-CoA hydro-lyase [peroxisome] (EC 4.2.1.116, 4.2.1.17), encoded by ehhadh.
- H2O + beta-Aminopropion aldehyde + NAD+ → 2 H+ + NADH + Beta-Alanine in the cytoplasm. beta-Aminopropion aldehyde:NAD+ oxidoreductase, encoded by aldh16a1 or aldh3a2b or aldh9a1b or aldh2.1 or aldh7a1 or aldh3a2a or aldh9a1a.1 or aldh3a1.

Genes: abat, aldh9a1b, aldh9a1a.1, echs1, zgc:101569, hadhaa, hadhab, ehhadh, aldh16a1, aldh3a2b, aldh2.1, aldh7a1, aldh3a2a, aldh3a1